# 2-Oxocarboxylic acid metabolism - Zymoseptoria tritici
KEGG pathway ztr01210
Organism: Zymoseptoria tritici (Eukaryotes > Fungi > Ascomycetes > Dothideomycetes)
Derived from the reference map by orthology, which does not show that the pathway is active here.
Class: Pathway map

## Valine/isoleucine biosynthesis, pyruvate => valine / 2-oxobutanoate => isoleucine (module M00019, complete in this genome)
(1) Pyruvate => (S)-2-Acetolactate. (S)-2-Acetolactate + CO2 <=> 2 Pyruvate (R00226, EC 2.2.1.6). Catalysed by acetolactate synthase I/II/III large subunit: MYCGRDRAFT_84968; acetolactate synthase I/III small subunit: MYCGRDRAFT_88242.
(2) (S)-2-Acetolactate <=> 3-Hydroxy-3-methyl-2-oxobutanoic acid (R05071, EC 1.1.1.86). Catalysed by ketol-acid reductoisomerase: MYCGRDRAFT_102127.
(3) 3-Hydroxy-3-methyl-2-oxobutanoic acid => (R)-2,3-Dihydroxy-3-methylbutanoate. (R)-2,3-Dihydroxy-3-methylbutanoate + NADP+ <=> 3-Hydroxy-3-methyl-2-oxobutanoic acid + NADPH + H+ (R04440, EC 1.1.1.86). Catalysed by ketol-acid reductoisomerase: MYCGRDRAFT_102127.
- Alternative to steps 2-3: (S)-2-Acetolactate => (R)-2,3-Dihydroxy-3-methylbutanoate. (R)-2,3-Dihydroxy-3-methylbutanoate + NADP+ <=> (S)-2-Acetolactate + NADPH + H+ (R04439, EC 1.1.1.86). Catalysed by ketol-acid reductoisomerase: MYCGRDRAFT_102127.
(4) (R)-2,3-Dihydroxy-3-methylbutanoate => 3-Methyl-2-oxobutanoic acid. (R)-2,3-Dihydroxy-3-methylbutanoate <=> 3-Methyl-2-oxobutanoic acid + H2O (R04441, EC 4.2.1.9). Catalysed by dihydroxy-acid dehydratase: MYCGRDRAFT_64976, MYCGRDRAFT_99408.
(5) 3-Methyl-2-oxobutanoic acid <=> L-Valine. L-Valine + 2-Oxoglutarate <=> 3-Methyl-2-oxobutanoic acid + L-Glutamate (R01214, EC 2.6.1.42). Catalysed by branched-chain amino acid aminotransferase: MYCGRDRAFT_43805, MYCGRDRAFT_50597, MYCGRDRAFT_66888, MYCGRDRAFT_73969.
(6) New starting compound: 2-Oxobutanoate => (S)-2-Aceto-2-hydroxybutanoate. Pyruvate + 2-Oxobutanoate <=> (S)-2-Aceto-2-hydroxybutanoate + CO2 (R08648, EC 2.2.1.6). Catalysed by acetolactate synthase I/II/III large subunit: MYCGRDRAFT_84968; acetolactate synthase I/III small subunit: MYCGRDRAFT_88242.
(7) (S)-2-Aceto-2-hydroxybutanoate <=> (R)-3-Hydroxy-3-methyl-2-oxopentanoate (R05069, EC 1.1.1.86). Catalysed by ketol-acid reductoisomerase: MYCGRDRAFT_102127.
(8) (R)-3-Hydroxy-3-methyl-2-oxopentanoate => (R)-2,3-Dihydroxy-3-methylpentanoate. (R)-2,3-Dihydroxy-3-methylpentanoate + NADP+ <=> (R)-3-Hydroxy-3-methyl-2-oxopentanoate + NADPH + H+ (R05068, EC 1.1.1.86). Catalysed by ketol-acid reductoisomerase: MYCGRDRAFT_102127.
(9) (R)-2,3-Dihydroxy-3-methylpentanoate => (S)-3-Methyl-2-oxopentanoic acid. (R)-2,3-Dihydroxy-3-methylpentanoate <=> (S)-3-Methyl-2-oxopentanoic acid + H2O (R05070, EC 4.2.1.9). Catalysed by dihydroxy-acid dehydratase: MYCGRDRAFT_64976, MYCGRDRAFT_99408.
(10) (S)-3-Methyl-2-oxopentanoic acid <=> L-Isoleucine. L-Isoleucine + 2-Oxoglutarate <=> (S)-3-Methyl-2-oxopentanoic acid + L-Glutamate (R02199, EC 2.6.1.42). Catalysed by branched-chain amino acid aminotransferase: MYCGRDRAFT_43805, MYCGRDRAFT_50597, MYCGRDRAFT_66888, MYCGRDRAFT_73969.

## Citrate cycle, first carbon oxidation, oxaloacetate => 2-oxoglutarate (module M00010, complete in this genome)
(1) Oxaloacetate + Acetyl-CoA => Citrate. Citrate + CoA <=> Acetyl-CoA + H2O + Oxaloacetate (R00351, EC 2.3.3.1, 2.3.3.5). Catalysed by citrate synthase: CIT2 (MYCGRDRAFT_103124), CIT3 (MYCGRDRAFT_107161), CIT1 (MYCGRDRAFT_108333).
(2) Citrate => Isocitrate. Citrate <=> cis-Aconitate + H2O (R01325, EC 4.2.1.3). Catalysed by aconitate hydratase: ACO1 (MYCGRDRAFT_106055). Then: Isocitrate <=> cis-Aconitate + H2O (R01900, EC 4.2.1.3). Catalysed by aconitate hydratase: ACO1. Alternatively: Citrate <=> Isocitrate (R01324, EC 4.2.1.3). Catalysed by aconitate hydratase: ACO1.
(3) Isocitrate => 2-Oxoglutarate. Isocitrate + NADP+ <=> Oxalosuccinate + NADPH + H+ (R01899, EC 1.1.1.42). Catalysed by isocitrate dehydrogenase: IDP1 (MYCGRDRAFT_98270). Then: Oxalosuccinate <=> 2-Oxoglutarate + CO2 (R00268, EC 1.1.1.42). Catalysed by isocitrate dehydrogenase: IDP1. Alternatively: Isocitrate + NADP+ <=> 2-Oxoglutarate + CO2 + NADPH + H+ (R00267, EC 1.1.1.42). Catalysed by isocitrate dehydrogenase: IDP1. Alternatively: Isocitrate + NAD+ <=> 2-Oxoglutarate + CO2 + NADH + H+ (R00709, EC 1.1.1.41). Catalysed by isocitrate dehydrogenase (NAD+): IDH2 (MYCGRDRAFT_101434), IDH1 (MYCGRDRAFT_105053).

## Lysine biosynthesis, 2-oxoglutarate => 2-oxoadipate (module M00433, complete in this genome)
(1) 2-Oxoglutarate + Acetyl-CoA => (R)-2-Hydroxybutane-1,2,4-tricarboxylate. Acetyl-CoA + H2O + 2-Oxoglutarate <=> (R)-2-Hydroxybutane-1,2,4-tricarboxylate + CoA (R00271, EC 2.3.3.14). Catalysed by homocitrate synthase: MYCGRDRAFT_110230.
(2) (R)-2-Hydroxybutane-1,2,4-tricarboxylate => (Z)-But-1-ene-1,2,4-tricarboxylate. (R)-2-Hydroxybutane-1,2,4-tricarboxylate <=> (Z)-But-1-ene-1,2,4-tricarboxylate + H2O (R03444, EC 4.2.1.-). Catalysed by homoaconitase: ACO2 (MYCGRDRAFT_88201).
(3) (Z)-But-1-ene-1,2,4-tricarboxylate => Homoisocitrate. Homoisocitrate <=> (Z)-But-1-ene-1,2,4-tricarboxylate + H2O (R04371, EC 4.2.1.36). Catalysed by homoaconitate hydratase: MYCGRDRAFT_68535.
(4) Homoisocitrate => 2-Oxoadipate. Homoisocitrate + NAD+ <=> 2-Oxoadipate + CO2 + NADH + H+ (R01934, EC 1.1.1.87). Catalysed by homoisocitrate dehydrogenase: MYCGRDRAFT_85715.

## Leucine biosynthesis, 2-oxoisovalerate => 2-oxoisocaproate (module M00432, complete in this genome)
(1) 3-Methyl-2-oxobutanoic acid + Acetyl-CoA => alpha-Isopropylmalate. alpha-Isopropylmalate + CoA <=> Acetyl-CoA + 3-Methyl-2-oxobutanoic acid + H2O (R01213, EC 2.3.3.13). Catalysed by 2-isopropylmalate synthase: MYCGRDRAFT_12048, MYCGRDRAFT_68243.
(2) alpha-Isopropylmalate => (2R,3S)-3-Isopropylmalate. alpha-Isopropylmalate <=> 2-Isopropylmaleate + H2O (R03968, EC 4.2.1.33). Catalysed by 3-isopropylmalate dehydratase: MYCGRDRAFT_109538. Then: (2R,3S)-3-Isopropylmalate <=> 2-Isopropylmaleate + H2O (R04001, EC 4.2.1.33). Catalysed by 3-isopropylmalate dehydratase: MYCGRDRAFT_109538.
(3) (2R,3S)-3-Isopropylmalate => 4-Methyl-2-oxopentanoate. (2R,3S)-3-Isopropylmalate + NAD+ <=> (2S)-2-Isopropyl-3-oxosuccinate + NADH + H+ (R04426, EC 1.1.1.85). Catalysed by 3-isopropylmalate dehydrogenase: MYCGRDRAFT_103221, MYCGRDRAFT_40731, MYCGRDRAFT_43729. Then: 4-Methyl-2-oxopentanoate + CO2 <=> (2S)-2-Isopropyl-3-oxosuccinate (R01652). Non-enzymatic.

## Ornithine biosynthesis, glutamate => ornithine (module M00028, partly present)
(1) L-Glutamate => N-Acetyl-L-glutamate. Acetyl-CoA + L-Glutamate <=> CoA + N-Acetyl-L-glutamate (R00259, EC 2.3.1.1). Catalysed by amino-acid N-acetyltransferase: MYCGRDRAFT_71564; glutamate N-acetyltransferase / amino-acid N-acetyltransferase: MYCGRDRAFT_100901.
(2) N-Acetyl-L-glutamate => N-Acetyl-L-glutamate 5-phosphate. Reaction R02649. No gene is listed for this step.
(3) N-Acetyl-L-glutamate 5-phosphate => N-Acetyl-L-glutamate 5-semialdehyde. Reaction R03443. No gene is listed for this step.
(4) N-Acetyl-L-glutamate 5-semialdehyde => N-Acetylornithine. N-Acetylornithine + 2-Oxoglutarate <=> N-Acetyl-L-glutamate 5-semialdehyde + L-Glutamate (R02283, EC 2.6.1.11). Catalysed by acetylornithine aminotransferase: MYCGRDRAFT_84117.
(5) N-Acetylornithine => L-Ornithine. N-Acetylornithine + H2O <=> Acetate + L-Ornithine (R00669, EC 3.5.1.16). Catalysed by acetylornithine deacetylase: MYCGRDRAFT_45102. Alternatively: N-Acetylornithine + L-Glutamate <=> L-Ornithine + N-Acetyl-L-glutamate (R02282, EC 2.3.1.35). Catalysed by glutamate N-acetyltransferase / amino-acid N-acetyltransferase: MYCGRDRAFT_100901.

## Further reactions
- D-erythro-3-Methylmalate => 2-Oxobutanoate. 2-Oxobutanoate + CO2 + NADH + H+ <=> D-erythro-3-Methylmalate + NAD+ (R00994, EC 1.1.1.85). Catalysed by 3-isopropylmalate dehydrogenase: MYCGRDRAFT_103221, MYCGRDRAFT_40731, MYCGRDRAFT_43729.
- L-Aspartate => 4-Phospho-L-aspartate. ATP + L-Aspartate <=> ADP + 4-Phospho-L-aspartate (R00480, EC 2.7.2.4). Catalysed by aspartate kinase: MYCGRDRAFT_75050.
- 4-Phospho-L-aspartate => L-Aspartate 4-semialdehyde. L-Aspartate 4-semialdehyde + Orthophosphate + NADP+ <=> 4-Phospho-L-aspartate + NADPH + H+ (R02291, EC 1.2.1.11). Catalysed by aspartate-semialdehyde dehydrogenase: MYCGRDRAFT_64704.
- 2-Oxoglutarate <=> L-Glutamate. L-Alanine + 2-Oxoglutarate <=> Pyruvate + L-Glutamate (R00258, EC 2.6.1.2). Catalysed by alanine transaminase: MYCGRDRAFT_92510.
- Links 2-Oxoglutarate + L-Phenylalanine and L-Glutamate + Phenylpyruvate. L-Phenylalanine + 2-Oxoglutarate <=> Phenylpyruvate + L-Glutamate (R00694, EC 2.6.1.1, 2.6.1.5, 2.6.1.57). Catalysed by aromatic amino acid aminotransferase I / 2-aminoadipate transaminase: MYCGRDRAFT_100367; aspartate aminotransferase, cytoplasmic: MYCGRDRAFT_100271; aspartate aminotransferase, mitochondrial: MYCGRDRAFT_53498.
- Links 2-Oxoglutarate + L-Tyrosine and L-Glutamate + 3-(4-Hydroxyphenyl)pyruvate. L-Tyrosine + 2-Oxoglutarate <=> 3-(4-Hydroxyphenyl)pyruvate + L-Glutamate (R00734, EC 2.6.1.1, 2.6.1.5, 2.6.1.57). Catalysed by aromatic amino acid aminotransferase I / 2-aminoadipate transaminase: MYCGRDRAFT_100367; aspartate aminotransferase, cytoplasmic: MYCGRDRAFT_100271; aspartate aminotransferase, mitochondrial: MYCGRDRAFT_53498.
- 2-Oxoglutarate => Succinyl-CoA. 2-Oxoglutarate + CoA + NAD+ <=> Succinyl-CoA + CO2 + NADH + H+ (R08549, EC 1.2.1.105). Catalysed by 2-oxoglutarate dehydrogenase E1 component: KGD1 (MYCGRDRAFT_99732); dihydrolipoyl dehydrogenase: LPD1 (MYCGRDRAFT_73364); 2-oxoglutarate dehydrogenase E2 component (dihydrolipoamide succinyltransferase): KGD2 (MYCGRDRAFT_111309).
- Homoisocitrate => Oxaloglutarate. Homoisocitrate + NAD+ <=> Oxaloglutarate + NADH + H+ (R04862, EC 1.1.1.87). Catalysed by homoisocitrate dehydrogenase: MYCGRDRAFT_85715.
- Oxaloglutarate => 2-Oxoadipate. Oxaloglutarate <=> 2-Oxoadipate + CO2 (R01936, EC 1.1.1.87). Catalysed by homoisocitrate dehydrogenase: MYCGRDRAFT_85715.
- 2-Oxoadipate => Glutaryl-CoA. 2-Oxoadipate + CoA + NAD+ <=> Glutaryl-CoA + CO2 + NADH + H+ (R01933, EC 1.2.1.-). Catalysed by dihydrolipoyl dehydrogenase: LPD1; 2-oxoglutarate dehydrogenase E2 component (dihydrolipoamide succinyltransferase): KGD2.
- 2-Oxoadipate <=> L-2-Aminoadipate. L-2-Aminoadipate + 2-Oxoglutarate <=> 2-Oxoadipate + L-Glutamate (R01939, EC 2.6.1.39). Catalysed by aromatic amino acid aminotransferase I / 2-aminoadipate transaminase: MYCGRDRAFT_100367.
- Pyruvate => Acetyl-CoA. Pyruvate + CoA + NAD+ <=> Acetyl-CoA + CO2 + NADH + H+ (R00209, EC 1.2.1.104). Catalysed by pyruvate dehydrogenase E1 component subunit alpha: PDA1 (MYCGRDRAFT_70215); pyruvate dehydrogenase E1 component subunit beta: PDB1 (MYCGRDRAFT_69357); dihydrolipoyl dehydrogenase: LPD1; pyruvate dehydrogenase E2 component (dihydrolipoyllysine-residue acetyltransferase): LAT1 (MYCGRDRAFT_105957).
- 3-Methyl-2-oxobutanoic acid => 2-Methylpropanoyl-CoA. 3-Methyl-2-oxobutanoic acid + CoA + NAD+ <=> 2-Methylpropanoyl-CoA + CO2 + NADH + H+ (R01210, EC 1.2.1.25). Catalysed by 2-oxoisovalerate dehydrogenase E1 component subunit alpha: MYCGRDRAFT_71347; 2-oxoisovalerate dehydrogenase E1 component subunit beta: MYCGRDRAFT_40235; dihydrolipoyl dehydrogenase: LPD1; 2-oxoisovalerate dehydrogenase E2 component (dihydrolipoyl transacylase): MYCGRDRAFT_31803.
- 2-Oxobutanoate <=> (S)-2-Aminobutanoate. (S)-2-Aminobutanoate + 2-Oxoglutarate <=> 2-Oxobutanoate + L-Glutamate (R10991, EC 2.6.1.42). Catalysed by branched-chain amino acid aminotransferase: MYCGRDRAFT_43805, MYCGRDRAFT_50597, MYCGRDRAFT_66888, MYCGRDRAFT_73969.
- (S)-3-Methyl-2-oxopentanoic acid => (S)-2-Methylbutanoyl-CoA. (S)-3-Methyl-2-oxopentanoic acid + CoA + NAD+ <=> (S)-2-Methylbutanoyl-CoA + CO2 + NADH + H+ (R03171, EC 1.2.1.25). Catalysed by 2-oxoisovalerate dehydrogenase E1 component subunit alpha: MYCGRDRAFT_71347; 2-oxoisovalerate dehydrogenase E1 component subunit beta: MYCGRDRAFT_40235; dihydrolipoyl dehydrogenase: LPD1; 2-oxoisovalerate dehydrogenase E2 component (dihydrolipoyl transacylase): MYCGRDRAFT_31803.
- Oxaloacetate <=> L-Aspartate. L-Aspartate + 2-Oxoglutarate <=> Oxaloacetate + L-Glutamate (R00355, EC 2.6.1.1). Catalysed by aspartate aminotransferase, cytoplasmic: MYCGRDRAFT_100271; aspartate aminotransferase, mitochondrial: MYCGRDRAFT_53498.
- alpha-Isopropylmalate => (2R,3S)-3-Isopropylmalate. (2R,3S)-3-Isopropylmalate <=> alpha-Isopropylmalate (R10170, EC 4.2.1.33). Catalysed by 3-isopropylmalate dehydratase: MYCGRDRAFT_109538.
- (2R,3S)-3-Isopropylmalate => 4-Methyl-2-oxopentanoate. (2R,3S)-3-Isopropylmalate + NAD+ <=> 4-Methyl-2-oxopentanoate + CO2 + NADH + H+ (R10052, EC 1.1.1.85). Catalysed by 3-isopropylmalate dehydrogenase: MYCGRDRAFT_103221, MYCGRDRAFT_40731, MYCGRDRAFT_43729.
- 4-Methyl-2-oxopentanoate <=> L-Leucine. L-Leucine + 2-Oxoglutarate <=> 4-Methyl-2-oxopentanoate + L-Glutamate (R01090, EC 2.6.1.42). Catalysed by branched-chain amino acid aminotransferase: MYCGRDRAFT_43805, MYCGRDRAFT_50597, MYCGRDRAFT_66888, MYCGRDRAFT_73969.
- 4-Methyl-2-oxopentanoate => 3-Methylbutanoyl-CoA. 4-Methyl-2-oxopentanoate + CoA + NAD+ <=> 3-Methylbutanoyl-CoA + CO2 + NADH + H+ (R01651, EC 1.2.1.25). Catalysed by 2-oxoisovalerate dehydrogenase E1 component subunit alpha: MYCGRDRAFT_71347; 2-oxoisovalerate dehydrogenase E1 component subunit beta: MYCGRDRAFT_40235; dihydrolipoyl dehydrogenase: LPD1; 2-oxoisovalerate dehydrogenase E2 component (dihydrolipoyl transacylase): MYCGRDRAFT_31803.
- L-Alanine <=> Pyruvate. L-Alanine + Glyoxylate <=> Pyruvate + Glycine (R00369, EC 2.6.1.44). Catalysed by alanine-glyoxylate transaminase / serine-glyoxylate transaminase / serine-pyruvate transaminase: MYCGRDRAFT_106396.
- Links 2-Oxo-5-methylthiopentanoic acid and Homomethionine. 2-Oxo-5-methylthiopentanoic acid + L-Amino acid <=> Homomethionine + 2-Oxo acid (R08622, EC 2.6.1.-). Catalysed by branched-chain amino acid aminotransferase: MYCGRDRAFT_43805, MYCGRDRAFT_50597, MYCGRDRAFT_66888, MYCGRDRAFT_73969.
- Links 2-Oxo-6-methylthiohexanoic acid and Dihomomethionine. 2-Oxo-6-methylthiohexanoic acid + L-Amino acid <=> Dihomomethionine + 2-Oxo acid (R08626, EC 2.6.1.-). Catalysed by branched-chain amino acid aminotransferase: MYCGRDRAFT_43805, MYCGRDRAFT_50597, MYCGRDRAFT_66888, MYCGRDRAFT_73969.

## Modules complete in this genome
- Valine/isoleucine biosynthesis, pyruvate => valine / 2-oxobutanoate => isoleucine (M00019)
- Citrate cycle, first carbon oxidation, oxaloacetate => 2-oxoglutarate (M00010)
- Citrate cycle, second carbon oxidation, 2-oxoglutarate => oxaloacetate (M00011)
- Lysine biosynthesis, 2-oxoglutarate => 2-oxoadipate (M00433)
- Leucine biosynthesis, 2-oxoisovalerate => 2-oxoisocaproate (M00432)
- Pyruvate oxidation, pyruvate => acetyl-CoA (M00307)
